Galactose metabolism in Paenibacillus sp HGF7
Subsystem of AGORA2 Paenibacillus sp HGF7, a genome-scale metabolic model of Paenibacillus sp HGF7, version 2.01. It holds 6 reactions and 16 genes.
Reactions are grouped by the subsystem they have in other AGORA2 strains.

1. UTP-Glucose-1-Phosphate Uridylyltransferase (GALU), EC 2.7.7.9
   D-Glucose 1-phosphate + H+ + UTP <-> Diphosphate + UDPglucose  (cytoplasm)
   Genes: HMPREF9413_RS08180 or HMPREF9413_RS06455 or HMPREF9413_RS04535 or HMPREF9413_RS25825

2. UDPglucose 4-Epimerase (UDPG4E), EC 5.1.3.2
   UDPglucose <-> UDP-D-galactose(2-)  (cytoplasm)
   Genes: HMPREF9413_RS27085 or HMPREF9413_RS04030 or HMPREF9413_RS03565 or HMPREF9413_RS21490 or HMPREF9413_RS27145

3. Galactose-1-Phosphate Uridylyltransferase (GALT), EC 2.7.7.10, 2.7.7.64
   D-galactopyranose 1-phosphate + H+ + UTP <-> Diphosphate + UDP-D-galactose(2-)  (cytoplasm)
   Genes: HMPREF9413_RS21485

4. b-galactosidase (LACZ), EC 3.2.1.23
   H2O + Lactose -> D-Galactose + D-glucose  (cytoplasm)
   Genes: HMPREF9413_RS04760 or HMPREF9413_RS16470 or HMPREF9413_RS03845 or HMPREF9413_RS20940

5. Galactokinase (GALK), EC 2.7.1.6
   ATP + D-Galactose -> ADP + D-galactopyranose 1-phosphate + H+  (cytoplasm)
   Genes: HMPREF9413_RS21495

6. Tagatose-bisphosphate aldolase (TGBPA), EC 4.1.2.40
   D-Tagatose 1,6-biphosphate <-> Dihydroxyacetone phosphate + Glyceraldehyde 3-phosphate  (cytoplasm)
   Genes: HMPREF9413_RS16645

Genes: HMPREF9413_RS21495, HMPREF9413_RS21485, HMPREF9413_RS08180, HMPREF9413_RS06455, HMPREF9413_RS04535, HMPREF9413_RS25825, HMPREF9413_RS04760, HMPREF9413_RS16470, HMPREF9413_RS03845, HMPREF9413_RS20940, HMPREF9413_RS16645, HMPREF9413_RS27085, HMPREF9413_RS04030, HMPREF9413_RS03565, HMPREF9413_RS21490, HMPREF9413_RS27145